Fluorobenzoate degradation - Escherichia coli O145:H28 RM13516 (EHEC)
KEGG pathway ecoh00364
Organism: Escherichia coli O145:H28 RM13516 (EHEC) (Prokaryotes > Bacteria > Enterobacteria > Escherichia)
Projected from a reference pathway through KEGG orthologs, so not all of it need apply to this organism.
Class: Metabolism > Xenobiotics biodegradation and metabolism

## Reactions
5-Fluoromuconolactone => 2-Maleylacetate. 5-Fluoromuconolactone + H2O <=> 2-Maleylacetate + Hydrofluoric acid (R08120, EC 3.1.1.45). Catalysed by carboxymethylenebutenolidase: ECRM13516_3770, ECRM13516_4683.
4-Fluoromuconolactone => 2-Maleylacetate. 4-Fluoromuconolactone + H2O <=> 2-Maleylacetate + Hydrofluoric acid (R08121, EC 3.1.1.45). Catalysed by carboxymethylenebutenolidase: ECRM13516_3770, ECRM13516_4683.

## Compounds on the reference map, across all species
Catechol; 2-Maleylacetate; 2-Chlorobenzoate; 2-Fluorobenzoate; 3-Fluorobenzoate; 4-Chlorobenzoate; 4-Fluorobenzoate; 4-Fluorobenzoyl-CoA; 4-Hydroxybenzoyl-CoA; 3,5-Dibromo-4-hydroxybenzoate; Bromoxynil; 4-Chlorobenzoyl-CoA; 2,4-Dichlorobenzoate; 2,4-Dichlorobenzoyl-CoA; Fluorobenzene; 3,5-Dibromo-4-hydroxybenzamide; 2,6-Dibromophenol; 2,6-Dibromohydroquinone; 2-Bromomaleylacetate; 3-Fluorocatechol; 4-Fluorocatechol; 3-Fluoro-cis,cis-muconate; 2-Fluoro-cis,cis-muconate; 4-Fluoromuconolactone; 5-Fluoromuconolactone; 3-Fluorocyclohexadiene-cis,cis-1,2-diol-1-carboxylate; 5-Fluorocyclohexadiene-cis,cis-1,2-diol-1-carboxylate; 4-Fluorocyclohexadiene-cis,cis-1,2-diol-1-carboxylate; 6-Fluorocyclohexadiene-cis,cis-1,2-diol-1-carboxylate; 2-Fluorocyclohexadiene-cis,cis-1,2-diol-1-carboxylate; 4-Fluorocyclohexadiene-cis,cis-1,2-diol; 1-Fluorocyclohexadiene-cis,cis-1,2-diol

## Related pathways
Benzoate degradation; Dioxin degradation
